Riboflavin metabolism in Neisseria cinerea
Subsystem of 483.52 (emmamglass/PATHGENN), a genome-scale metabolic model of Neisseria cinerea. It holds 11 reactions and 9 genes.
The model file names no subsystems; reactions are grouped by the subsystem or pathway that their identifiers have in BiGG, VMH, KEGG or MetaCyc, so a group may be only a fragment of its pathway.
Identifiers like vig:BKP57_17365 are KEGG genes, often of other species, which seem to stand in for this genome's matching genes.

- 5-Amino-6--5-phosphoribitylaminouracil + H2O -> 4--1-D-Ribitylamino-5-aminouracil + Phosphate in the cytosol. 5-amino-6-(5-phosphoribitylamino)uracil phosphatase (EC 3.1.3.-, 3.1.3.104), encoded by vig:BKP57_17365 or erm:EYR00_04730.
- 3-4-dihydroxy-2-butanone4-phosphate + 4--1-D-Ribitylamino-5-aminouracil -> 6-7-Dimethyl-8--1-D-ribityllumazine + 2 H2O + Phosphate + H+ in the cytosol. 5-amino-6-(D-ribitylamino)uracil butanedionetransferase (EC 2.5.1.78), encoded by nmp:NMBB_0766.
- H+ + 2 6-7-Dimethyl-8--1-D-ribityllumazine -> Riboflavin + 4--1-D-Ribitylamino-5-aminouracil in the cytosol. 6,7-Dimethyl-8-(1-D-ribityl)lumazine:6,7-dimethyl-8-(1-D-ribityl) (EC 2.5.1.9), encoded by ncz:NCTC10294_00696.
- Riboflavin + ATP <-> ADP + FMN in the cytosol. ATP:riboflavin 5'-phosphotransferase (EC 2.7.1.26), encoded by ncz:NCTC10294_00109 or sbr:SY1_23010.
- ATP + FMN -> PPi + FAD in the cytosol. ATP:FMN adenylyltransferase (EC 2.7.7.2), encoded by ncz:NCTC10294_00109 or sbr:SY1_23010.
- H2O + FMN -> Phosphate + H+ + Riboflavin in the cytosol. Fmn Hydrolase (EC 3.1.3.-, 3.1.3.102, 3.1.3.2), encoded by erm:EYR00_04730.
- NADP + 5-Amino-6--5-phosphoribitylaminouracil <-> NADPH + H+ + 5-Amino-6--5-phosphoribosylaminouracil in the cytosol. 5-Amino-6-(5-Phosphoribitylamino)Uracil:Nadp+ 1'-Oxidoreductase (EC 1.1.1.193), encoded by ncz:NCTC10294_00141.
- D-Ribulose5-phosphate -> Formate + H+ + 3-4-dihydroxy-2-butanone4-phosphate in the cytosol. 3,4-Dihydroxy-2-butanone 4-phosphate synthase (EC 4.1.99.12), encoded by ncz:NCTC10294_00686.
- 3 H2O + GTP -> PPi + Formate + 3 H+ + 2,5-Diamino-6-(5'-phosphoribosylamino)-4-pyrimidineone in the cytosol. GTP 7,8-8,9-dihydrolase (diphosphate-forming) (EC 3.5.4.25), encoded by ncz:NCTC10294_00686 or ncz:NCTC10294_00687.
- 2,5-Diamino-6-(5'-phosphoribosylamino)-4-pyrimidineone + H2O + H+ -> 5-Amino-6--5-phosphoribosylaminouracil + NH3 in the cytosol. 2,5-Diamino-6-hydroxy-4-(5-phosphoribosylamino)-pyrimidine 2-aminohydrolase (EC 3.5.4.26), encoded by ncz:NCTC10294_00141.
- O2 + 2 Quinol -> 2 Chinone + 2 H2O in the cytosol. Hydroquinone:oxygen oxidoreductase (EC 1.14.18.1), no gene assigned.